# Cardiolipin Biosynthesis CL(18:1(9Z)/14:0/20:4(5Z,8Z,11Z,14Z)/16:0) (SMP0651851)

Organism: Rattus norvegicus
Category: Metabolite Pathway / Metabolic
Propagated by homology from SMP0213970

## Description
Cardiolipin (CL) is an important component of the inner mitochondrial membrane where it constitutes about 20% of the total lipid composition. It is essential for the optimal function of numerous enzymes that are involved in mitochondrial energy metabolism (Wikipedia). Cardiolipin biosynthesis occurs mainly in the mitochondria, but there also exists an alternative synthesis route for CDP-diacylglycerol that takes place in the endoplasmic reticulum. This second route may supplement this pathway. All membrane-localized enzymes are coloured dark green in the image. First, dihydroxyacetone phosphate (or glycerone phosphate) from glycolysis is used by the cytosolic enzyme glycerol-3-phosphate dehydrogenase [NAD(+)] to synthesize sn-glycerol 3-phosphate. Second, the mitochondrial outer membrane enzyme glycerol-3-phosphate acyltransferase esterifies an acyl-group to the sn-1 position of sn-glycerol 3-phosphate to form 1-acyl-sn-glycerol 3-phosphate (lysophosphatidic acid or LPA). Third, the enzyme 1-acyl-sn-glycerol-3-phosphate acyltransferase converts LPA into phosphatidic acid (PA or 1,2-diacyl-sn-glycerol 3-phosphate) by esterifying an acyl-group to the sn-2 position of the glycerol backbone. PA is then transferred to the inner mitochondrial membrane to continue cardiolipin synthesis. Fourth, magnesium-dependent phosphatidate cytidylyltransferase catalyzes the conversion of PA into CDP-diacylglycerol. Fifth, CDP-diacylglycerol--glycerol-3-phosphate 3-phosphatidyltransferase synthesizes phosphatidylglycerophosphate (PGP). Sixth, phosphatidylglycerophosphatase and protein-tyrosine phosphatase dephosphorylates PGP to form phosphatidylglycerol (PG). Last, cardiolipin synthase catalyzes the synthesis of cardiolipin by transferring a phosphatidyl group from a second CDP-diacylglycerol to PG. It requires a divalent metal cation cofactor.

## References
PMID 15057822, PMID 22673903, PMID 15489334, PMID 15632090